Pathway: Biosynthesis of amino acids - Agarivorans sp. QJM3NY_29
KEGG pathway agaq01230
Organism: Agarivorans sp. QJM3NY_29 (Prokaryotes > Bacteria > other Gammaproteobacteria > Agarivorans)
Derived from the reference map by orthology, which does not show that the pathway is active here.
Only part of this genome's gene assignments is listed here.
Class: Pathway map

This map presents a modular architecture of the biosynthesis pathways of twenty amino acids, which may be viewed as consisting of the core part and its extensions. The core part is the KEGG module for conversion of three-carbon compounds from glyceraldehyde-3P to pyruvate, together with the pathways around serine and glycine. This KEGG module is the most conserved one in the KEGG MODULE database and is found in almost all the completely sequenced genomes. The extensions are the pathways containing the reaction modules RM001, RM033, RM032, and RM002 for biosynthesis of branched-chain amino acids (left) and basic amino acids (bottom), and the pathways for biosynthesis of histidine and aromatic amino acids (top right). It is interesting to note that the so-called essential amino acids that cannot be synthesized in human and other organisms generally appear in these extensions. Furthermore, the bottom extension of basic amino acids appears to be most divergent containing multiple pathways for lysine biosynthesis and multiple gene sets for arginine biosynthesis.

Citrate cycle, first carbon oxidation, oxaloacetate => 2-oxoglutarate (module M00010, partly present)
1) Oxaloacetate + Acetyl-CoA => Citrate. Citrate + CoA <=> Acetyl-CoA + H2O + Oxaloacetate (R00351, EC 2.3.3.1). Catalysed by citrate synthase: gltA (ACRRS0_20685).
2) Citrate => Isocitrate. Citrate <=> cis-Aconitate + H2O (R01325, EC 4.2.1.3). Catalysed by aconitate hydratase 2 / 2-methylisocitrate dehydratase: acnB (ACRRS0_11645). Then: Isocitrate <=> cis-Aconitate + H2O (R01900, EC 4.2.1.3). Catalysed by aconitate hydratase 2 / 2-methylisocitrate dehydratase: acnB. Alternatively: Citrate <=> Isocitrate (R01324, EC 4.2.1.3). Catalysed by aconitate hydratase 2 / 2-methylisocitrate dehydratase: acnB.
3) Isocitrate => 2-Oxoglutarate. Reaction R01899 then R00268 or R00267 or R00709.

Further reactions
(S)-2-Acetolactate <=> 3-Hydroxy-3-methyl-2-oxobutanoic acid (R05071, EC 1.1.1.86). Catalysed by ketol-acid reductoisomerase: ilvC (ACRRS0_09175).
3-Hydroxy-3-methyl-2-oxobutanoic acid => (R)-2,3-Dihydroxy-3-methylbutanoate. (R)-2,3-Dihydroxy-3-methylbutanoate + NADP+ <=> 3-Hydroxy-3-methyl-2-oxobutanoic acid + NADPH + H+ (R04440, EC 1.1.1.86). Catalysed by ketol-acid reductoisomerase: ilvC.
(S)-2-Aceto-2-hydroxybutanoate <=> (R)-3-Hydroxy-3-methyl-2-oxopentanoate (R05069, EC 1.1.1.86). Catalysed by ketol-acid reductoisomerase: ilvC.
(R)-3-Hydroxy-3-methyl-2-oxopentanoate => (R)-2,3-Dihydroxy-3-methylpentanoate. (R)-2,3-Dihydroxy-3-methylpentanoate + NADP+ <=> (R)-3-Hydroxy-3-methyl-2-oxopentanoate + NADPH + H+ (R05068, EC 1.1.1.86). Catalysed by ketol-acid reductoisomerase: ilvC.
Shikimate => Shikimate 3-phosphate. ATP + Shikimate <=> ADP + Shikimate 3-phosphate (R02412, EC 2.7.1.71). Catalysed by shikimate kinase: aroK (ACRRS0_04490).
D-Glyceraldehyde 3-phosphate <=> 3-Phospho-D-glyceroyl phosphate. D-Glyceraldehyde 3-phosphate + Orthophosphate + NAD+ <=> 3-Phospho-D-glyceroyl phosphate + NADH + H+ (R01061, EC 1.2.1.12). Catalysed by glyceraldehyde 3-phosphate dehydrogenase (phosphorylating): gap (ACRRS0_19545).
2-Phospho-D-glycerate <=> Phosphoenolpyruvate. 2-Phospho-D-glycerate <=> Phosphoenolpyruvate + H2O (R00658, EC 4.2.1.11). Catalysed by enolase 1/2/3: eno (ACRRS0_15835).
D-Ribulose 5-phosphate <=> D-Ribose 5-phosphate. D-Ribose 5-phosphate <=> D-Ribulose 5-phosphate (R01056, EC 5.3.1.6). Catalysed by ribose 5-phosphate isomerase A: rpiA (ACRRS0_12320).
D-Fructose 1,6-bisphosphate <=> D-Glyceraldehyde 3-phosphate. D-Fructose 1,6-bisphosphate <=> Glycerone phosphate + D-Glyceraldehyde 3-phosphate (R01068, EC 4.1.2.13). Catalysed by fructose-bisphosphate aldolase, class II: fbaA (ACRRS0_12225).
N-(5'-Phospho-D-1'-ribulosylformimino)-5-amino-1-(5''-phospho-D-ribosyl)-4-imidazolecarboxamide => D-erythro-1-(Imidazol-4-yl)glycerol 3-phosphate. N-(5'-Phospho-D-1'-ribulosylformimino)-5-amino-1-(5''-phospho-D-ribosyl)-4-imidazolecarboxamide + L-Glutamine <=> D-erythro-1-(Imidazol-4-yl)glycerol 3-phosphate + 1-(5'-Phosphoribosyl)-5-amino-4-imidazolecarboxamide + L-Glutamate (R04558, EC 4.3.2.10). Catalysed by imidazole glycerol-phosphate synthase subunit HisF: hisF (ACRRS0_17545).
L-Glutamate => L-Glutamine. ATP + L-Glutamate + Ammonia <=> ADP + Orthophosphate + L-Glutamine (R00253, EC 6.3.1.2). Catalysed by glutamine synthetase: glnA (ACRRS0_05995).
